Drug metabolism in Salmonella enterica subsp enterica serovar Enteritidis str 543463 22 17
Subsystem of AGORA2 Salmonella enterica subsp enterica serovar Enteritidis str 543463 22 17, a genome-scale metabolic model of Salmonella enterica subsp enterica serovar Enteritidis str 543463 22 17, version 2.01. It holds 11 reactions and 2 genes.

1. 5-aminosalicylic acid acetylation
   5-Aminosalicylic Acid (Mesalamine) + Acetyl-CoA => N-Acetyl-5-Aminosalicylic Acid + CoA  (cytosol)
   Genes: 984215.3.1934_48.peg

2. Chloramphenicol Microbiota nitroreduction, periplasmatic
   Chloramphenicol [periplasm] + H+ [cytosol] + NADPH [cytosol] <=> H2O [cytosol] + NADP+ [cytosol] + Nitrosochloramphenicol [periplasm]

3. Cytochrome Cbb3 oxidase (Ubiquinol), periplasmatic
   4 H+ [cytosol] + 0.5 O2 [cytosol] + Ubiquinol-8 [cytosol] => H2O [cytosol] + 4 H+ [periplasm] + Ubiquinone-8 [cytosol]

4. Clonazepam Microbiota nitroreduction, periplasmatic
   Clonazepam [periplasm] + 3 H+ [cytosol] + 3 NADPH [cytosol] <=> 7-Aminoclonazepam [periplasm] + 2 H2O [cytosol] + 3 NADP+ [cytosol]

5. Cytosine Deaminase (5-Fluorocytosine)
   5-Fluorocytosine + H2O + H+ => 5-Fluorouracil + Ammonium  (cytosol)
   Genes: 984215.3.2716.peg

6. H+/K+ Gastric/Non-Gastric P-ATPase And ABC ATPase, periplasmatic, EC 3.6.3.10, 3.6.3.12
   ATP [cytosol] + H2O [cytosol] + potassium [periplasm] => ADP [cytosol] + H+ [periplasm] + potassium [cytosol] + phosphate [cytosol]

7. 5-aminosalicylic acid acetylation
   Acetyl-CoA + Isoniazid <=> N-Acetylisoniazid + CoA  (cytosol)
   Genes: 984215.3.1934_48.peg

8. Nitrazepam Microbiota nitroreduction, periplasmatic
   3 H+ [periplasm] + 3 NADPH [cytosol] + Nitrazepam, Benzalin, Neozepam [periplasm] <=> 7-Amino Nitrozepam [periplasm] + 2 H2O [periplasm] + 3 NADP+ [cytosol]

9. Selenate reductase (2-demethylmenaquinone), periplasmatic
   2-Demethylmenaquinol 8 [cytosol] + selenate [periplasm] => 2-Demethylmenaquinone 8 [cytosol] + H2O [periplasm] + selenite [periplasm]

10. Selenate reductase (Menaquinol), periplasmatic
   Menaquinol 8 [cytosol] + selenate [periplasm] => H2O [periplasm] + Menaquinone 8 [cytosol] + selenite [periplasm]

11. NAD(P) transhydrogenase, periplasmatic, EC 1.6.1.1
   2 H+ [periplasm] + NADH [cytosol] + NADP+ [cytosol] => 2 H+ [cytosol] + NAD+ [cytosol] + NADPH [cytosol]